# Selenocompound metabolism - Dehalococcoides mccartyi CG4
KEGG pathway dmy00450
Organism: Dehalococcoides mccartyi CG4 (Prokaryotes > Bacteria > Chloroflexota > Dehalococcoides)
Derived from the reference map by orthology, which does not show that the pathway is active here.
Class: Metabolism > Metabolism of other amino acids

Reactions:
* L-Selenomethionine => Selenomethionyl-tRNA(Met). ATP + L-Selenomethionine + tRNA(Met) <=> AMP + Diphosphate + Selenomethionyl-tRNA(Met) (R04773, EC 6.1.1.10). Catalysed by methionyl-tRNA synthetase: X793_01620.
* Selenite => Hydrogen selenide. Hydrogen selenide + 3 NADP+ + 3 H2O <=> Selenite + 3 NADPH + 5 H+ (R03596, EC 1.8.1.9). Catalysed by thioredoxin reductase (NADPH): X793_02385.
* Methylselenic acid => Methaneselenol. 2 NADPH + 2 H+ + Methylselenic acid <=> 2 NADP+ + 2 H2O + Methaneselenol (R09372, EC 1.8.1.9). Catalysed by thioredoxin reductase (NADPH): X793_02385.
